Pyruvate Metabolism in Escherichia coli str. K-12 substr. MG1655
Subsystem of ala_ana (SBRG/MetPath), a genome-scale metabolic model of Escherichia coli str. K-12 substr. MG1655. It holds 10 reactions and 39 genes.

1. Acetate kinase (ACKr), EC 2.7.2.1, 2.7.2.15
   Acetate + ATP ⇌ Acetyl phosphate + ADP  (cytosol)
   Genes: tdcD [b3115] or ackA [b2296] or purT [b1849]

2. Phosphotransacetylase (PTAr), EC 2.3.1.8
   Acetyl-CoA + Phosphate ⇌ Acetyl phosphate + CoA  (cytosol)
   Genes: pta [b2297] or eutD [b2458]

3. Acetyl-CoA synthetase (ACS), EC 6.2.1.1
   Acetate + ATP + CoA → Acetyl-CoA + AMP + Diphosphate  (cytosol)
   Genes: acs [b4069]

4. Acetaldehyde dehydrogenase (acetylating) (ACALD), EC 1.2.1.10
   Acetaldehyde + CoA + NAD+ ⇌ Acetyl-CoA + H+ + NADH  (cytosol)
   Genes: mhpF [b0351] or adhE [b1241]

5. Pyruvate synthase (POR5)
   CoA + 2 Flavodoxin semi oxidized + Pyruvate ⇌ Acetyl-CoA + CO2 + 2 Flavodoxin reduced + H+  (cytosol)
   Genes: (fldA [b0684] and ydbK [b1378]) or (fldB [b2895] and ydbK [b1378])

6. Alcohol dehydrogenase (ethanol) (ALCD2x), EC 1.1.1.1, 1.1.1.71
   Ethanol + NAD+ ⇌ Acetaldehyde + H+ + NADH  (cytosol)
   Genes: adhP [b1478] or adhE [b1241] or frmA [b0356]

7. D-lactate dehydrogenase (LDH_D), EC 1.1.1.28
   D-Lactate + NAD+ ⇌ H+ + NADH + Pyruvate  (cytosol)
   Genes: dld [b2133] or ldhA [b1380]

8. Pyruvate formate lyase (PFL), EC 2.3.1.54
   CoA + Pyruvate → Acetyl-CoA + Formate  (cytosol)
   Genes: (pflA [b0902] and pflB [b0903]) or (pflA [b0902] and tdcE [b3114]) or (pflD [b3951] and pflC [b3952]) or ((pflA [b0902] and pflB [b0903]) and grcA [b2579])

9. Formate-hydrogen lyase (FHL)
   Formate + H+ → CO2 + H2  (cytosol)
   Genes: (fdhF [b4079] and (hyfA [b2481] and hyfB [b2482] and hyfC [b2483] and hyfD [b2484] and hyfE [b2485] and hyfF [b2486] and hyfG [b2487] and hyfH [b2488] and hyfI [b2489] and hyfJ [b2490])) or (fdhF [b4079] and (hycG [b2719] and hycF [b2720] and hycE [b2721] and hycD [b2722] and hycC [b2723] and hycB [b2724])) Closed in the default model.

10. Oxaloacetate decarboxylase (OAADC), EC 1.1.1.38, 1.1.1.40, 4.1.1.3
   H+ + Oxaloacetate → CO2 + Pyruvate  (cytosol)
   Genes: eda [b1850]

Genes: mhpF, adhE, tdcD, ackA, purT, acs, adhP, frmA, fdhF, hyfA, hyfB, hyfC, hyfD, hyfE, hyfF, hyfG, hyfH, hyfI, hyfJ, hycG, hycF, hycE, hycD, hycC, hycB, dld, ldhA, eda, pflA, pflB, tdcE, pflD, pflC, grcA, fldA, ydbK, fldB, pta, eutD